One subsystem of Roseibacterium-elongatum (paromita98/RECONSTRUCTION-OF-GENOME-SCALE-METABOLIC-MODEL), a genome-scale metabolic model of Roseicyclus elongatus: 3 reactions and 6 genes.

1. 3-oxoadipate:NAD+ oxidoreductase, EC 1.3.1.32
   H+ + NADH + Maleylacetate → NAD + 3-Oxoadipate  (cytosol)
   Genes: NZ_CP004372_1_1262262_1260847 or NZ_CP004372_1_1632638_1631514 or NZ_CP004372_1_2198498_2197077 or NZ_CP004372_1_3537424_3536006 or NZ_CP004372_1_561563_560139 or NZ_CP004372_1_776110_774680
   KEGG R02988; MetaNetX MNXR107871

2. 3-oxoadipate:NADP+ oxidoreductase, EC 1.3.1.32
   H+ + NADPH + Maleylacetate → NADP + 3-Oxoadipate  (cytosol)
   Genes: NZ_CP004372_1_1262262_1260847 or NZ_CP004372_1_1632638_1631514 or NZ_CP004372_1_2198498_2197077 or NZ_CP004372_1_3537424_3536006 or NZ_CP004372_1_561563_560139 or NZ_CP004372_1_776110_774680
   KEGG R02989; MetaNetX MNXR107872

3. maleylacetate reductase, EC 1.3.1.32
   H+ + NADH + 5-Methylmaleylacetate → NAD + 2-Methyl-3-oxoadipate  (cytosol)
   Genes: NZ_CP004372_1_1262262_1260847 or NZ_CP004372_1_1632638_1631514 or NZ_CP004372_1_2198498_2197077 or NZ_CP004372_1_3537424_3536006 or NZ_CP004372_1_561563_560139 or NZ_CP004372_1_776110_774680

Subsystem: resorcinol degradation